One subsystem of blankName (saezlab/metabo-usecases), a genome-scale metabolic model of an organism or community that the file does not name: 112 reactions and 8 genes.

1. MAR00161, EC 2.3.1.7
   CoA + O-butanoylcarnitine <=> butyryl-CoA + L-carnitine  (mitochondria)
   Genes: Cpt2 or Crat
   Evidence: PMID 12133002, 4475632, 5810070

2. MAR00160
   L-carnitine [cytosol] + O-butanoylcarnitine [mitochondria] <=> L-carnitine [mitochondria] + O-butanoylcarnitine [cytosol]
   Genes: Slc25a20
   Evidence: PMID 14598172, 18406340, 6361812, 8132483, 1735445, 1988962, 2351134, 2355017, 7892212

3. MAR00162
   L-carnitine [mitochondria] + L-octanoylcarnitine [cytosol] <=> L-carnitine [cytosol] + L-octanoylcarnitine [mitochondria]
   Genes: Slc25a20
   Evidence: PMID 14598172, 18406340, 6361812, 8132483, 1735445, 1988962, 2351134, 2355017, 7892212

4. MAR02596
   L-carnitine [cytosol] + O-propanoylcarnitine [mitochondria] <=> L-carnitine [mitochondria] + O-propanoylcarnitine [cytosol]
   Genes: Slc25a20 or Slc25a29
   Evidence: PMID 14598172, 18406340, 6361812, 8132483, 1735445, 1988962, 2351134, 2355017, 7892212

5. Octanoyl-CoA:L-carnitine O-octanoyltransferase, EC 2.3.1.137
   CoA + L-octanoylcarnitine <=> L-carnitine + octanoyl-CoA  (mitochondria)
   Genes: Crot
   Evidence: PMID 1735445, 1988962, 2355017, 6361812, 7892212

6. MAR02592
   L-carnitine [mitochondria] + O-acetylcarnitine [cytosol] => L-carnitine [cytosol] + O-acetylcarnitine [mitochondria]
   Genes: Slc25a20 or Slc25a29
   Evidence: PMID 14598172, 18406340, 6361812, 8132483, 1735445, 1988962, 2351134, 2355017, 7892212

7. MAR02603
   dodecanoylcarnitine [mitochondria] + L-carnitine [cytosol] <=> dodecanoylcarnitine [cytosol] + L-carnitine [mitochondria]
   Genes: Slc22a1 or Slc22a19 or Slc22a4 or Slc25a20 or Slc25a29

8. Acetyl-CoA:carnitine O-acetyltransferase, EC 2.3.1.7
   CoA + O-acetylcarnitine <=> acetyl-CoA + L-carnitine  (mitochondria)
   Genes: Cpt2 or Crat
   Evidence: PMID 14598172, 2351134, 6361812, 8132483

9. MAR02598, EC 2.3.1.7
   CoA + O-propanoylcarnitine <=> L-carnitine + propanoyl-CoA  (mitochondria)
   Genes: Cpt2 or Crat
   Evidence: PMID 12133002, 4475632, 5810070

10. MAR02600
   L-carnitine [mitochondria] + malonyl-carnitine [cytosol] => L-carnitine [cytosol] + malonyl-carnitine [mitochondria]
   Genes: Slc22a1 or Slc22a19 or Slc22a4 or Slc25a20 or Slc25a29
   Evidence: PMID 14598172, 18406340, 6361812, 8132483, 1735445, 1988962, 2351134, 2355017, 7892212

11. MAR02606
   L-carnitine [cytosol] + tridecanoylcarnitine [mitochondria] <=> L-carnitine [mitochondria] + tridecanoylcarnitine [cytosol]
   Genes: Slc22a1 or Slc22a19 or Slc22a4 or Slc25a20 or Slc25a29

12. palmitoyl-CoA:L-carnitine O-palmitoyltransferase, EC 2.3.1.7
   CoA + malonyl-carnitine <=> L-carnitine + malonyl-CoA  (mitochondria)
   Genes: Cpt2 or Crat
   Evidence: PMID 1735445, 1988962, 2355017, 6361812, 7892212

13. MAR02604, EC 2.3.1.7
   CoA + dodecanoylcarnitine <=> lauroyl-CoA + L-carnitine  (mitochondria)
   Genes: Cpt2 or Crat

14. MAR02607, EC 2.3.1.7
   CoA + tridecanoylcarnitine <=> L-carnitine + tridecanoyl-CoA  (mitochondria)
   Genes: Cpt2 or Crat

15. MAR02609
   L-carnitine [cytosol] + tetradecanoylcarnitine [mitochondria] <=> L-carnitine [mitochondria] + tetradecanoylcarnitine [cytosol]
   Genes: Slc22a1 or Slc22a19 or Slc22a4 or Slc25a20 or Slc25a29

16. MAR02610, EC 2.3.1.7
   CoA + tetradecanoylcarnitine <=> L-carnitine + myristoyl-CoA  (mitochondria)
   Genes: Cpt2 or Crat

17. MAR02612
   L-carnitine [cytosol] + tetradecenoylcarnitine(5) [mitochondria] <=> L-carnitine [mitochondria] + tetradecenoylcarnitine(5) [cytosol]
   Genes: Slc22a1 or Slc22a19 or Slc22a4 or Slc25a20 or Slc25a29

18. MAR02613, EC 2.3.1.7
   (9E)-tetradecenoyl-CoA + L-carnitine <=> CoA + tetradecenoylcarnitine(5)  (mitochondria)
   Genes: Cpt2 or Crat

19. MAR02616
   L-carnitine [cytosol] + tetradecenoylcarnitine(7) [mitochondria] <=> L-carnitine [mitochondria] + tetradecenoylcarnitine(7) [cytosol]
   Genes: Slc22a1 or Slc22a19 or Slc22a4 or Slc25a20 or Slc25a29

20. MAR02618, EC 2.3.1.7
   (7Z)-tetradecenoyl-CoA + L-carnitine <=> CoA + tetradecenoylcarnitine(7)  (mitochondria)
   Genes: Cpt2 or Crat

21. MAR02621
   L-carnitine [cytosol] + tetradecenoylcarnitine(9) [mitochondria] <=> L-carnitine [mitochondria] + tetradecenoylcarnitine(9) [cytosol]
   Genes: Slc22a1 or Slc22a19 or Slc22a4 or Slc25a20 or Slc25a29

22. MAR02622, EC 2.3.1.7
   5-tetradecenoyl-CoA + L-carnitine <=> CoA + tetradecenoylcarnitine(9)  (mitochondria)
   Genes: Cpt2 or Crat

23. MAR02624
   L-carnitine [cytosol] + pentadecanoylcarnitine [mitochondria] <=> L-carnitine [mitochondria] + pentadecanoylcarnitine [cytosol]
   Genes: Slc22a1 or Slc22a19 or Slc22a4 or Slc25a20 or Slc25a29

24. MAR02625, EC 2.3.1.7
   CoA + pentadecanoylcarnitine <=> L-carnitine + pentadecanoyl-CoA  (mitochondria)
   Genes: Cpt2 or Crat

25. MAR02629
   L-carnitine [cytosol] + L-palmitoylcarnitine [mitochondria] <=> L-carnitine [mitochondria] + L-palmitoylcarnitine [cytosol]
   Genes: Slc22a1 or Slc22a19 or Slc22a4 or Slc25a20 or Slc25a29
   Evidence: PMID 14598172, 18406340, 6361812, 8132483, 1735445, 1988962, 2351134, 2355017, 7892212, 9399886

26. palmitoyl-CoA:L-carnitine O-palmitoyltransferase, EC 2.3.1.7
   CoA + L-palmitoylcarnitine <=> L-carnitine + palmitoyl-CoA  (mitochondria)
   Genes: Cpt2 or Crat
   Evidence: PMID 1735445, 1988962, 2355017, 6361812, 7892212, 7711730

27. MAR02634
   hexadecenoylcarnitine(9) [mitochondria] + L-carnitine [cytosol] <=> hexadecenoylcarnitine(9) [cytosol] + L-carnitine [mitochondria]
   Genes: Slc22a1 or Slc22a19 or Slc22a4 or Slc25a20 or Slc25a29

28. MAR02635, EC 2.3.1.7
   7-hexadecenoyl-CoA + L-carnitine <=> CoA + hexadecenoylcarnitine(9)  (mitochondria)
   Genes: Cpt2 or Crat

29. MAR02638
   L-carnitine [cytosol] + palmitoleoyl-carnitine [mitochondria] <=> L-carnitine [mitochondria] + palmitoleoyl-carnitine [cytosol]
   Genes: Slc22a1 or Slc22a19 or Slc22a4 or Slc25a20 or Slc25a29
   Evidence: PMID 14598172, 18406340, 6361812, 8132483, 1735445, 1988962, 2351134, 2355017, 7892212

30. palmitoyl-CoA:L-carnitine O-palmitoyltransferase, EC 2.3.1.7
   CoA + palmitoleoyl-carnitine <=> L-carnitine + palmitoleoyl-CoA  (mitochondria)
   Genes: Cpt2 or Crat
   Evidence: PMID 1735445, 1988962, 2355017, 6361812, 7892212

31. MAR02644
   heptadecanoylcarnitine [mitochondria] + L-carnitine [cytosol] <=> heptadecanoylcarnitine [cytosol] + L-carnitine [mitochondria]
   Genes: Slc22a1 or Slc22a19 or Slc22a4 or Slc25a20 or Slc25a29

32. MAR02646, EC 2.3.1.7
   CoA + heptadecanoylcarnitine <=> heptadecanoyl-CoA + L-carnitine  (mitochondria)
   Genes: Cpt2 or Crat

33. MAR02649
   heptadecenoylcarnitine(7) [mitochondria] + L-carnitine [cytosol] <=> heptadecenoylcarnitine(7) [cytosol] + L-carnitine [mitochondria]
   Genes: Slc22a1 or Slc22a19 or Slc22a4 or Slc25a20 or Slc25a29

34. MAR02650, EC 2.3.1.7
   (10Z)-heptadecenoyl-CoA + L-carnitine <=> CoA + heptadecenoylcarnitine(7)  (mitochondria)
   Genes: Cpt2 or Crat

35. MAR02652
   heptadecenoylcarnitine(8) [mitochondria] + L-carnitine [cytosol] <=> heptadecenoylcarnitine(8) [cytosol] + L-carnitine [mitochondria]
   Genes: Slc22a1 or Slc22a19 or Slc22a4 or Slc25a20 or Slc25a29

36. MAR02653, EC 2.3.1.7
   9-heptadecenoyl-CoA + L-carnitine <=> CoA + heptadecenoylcarnitine(8)  (mitochondria)
   Genes: Cpt2 or Crat

37. MAR02655
   L-carnitine [cytosol] + stearoylcarnitine [mitochondria] <=> L-carnitine [mitochondria] + stearoylcarnitine [cytosol]
   Genes: Slc22a1 or Slc22a19 or Slc22a4 or Slc25a20 or Slc25a29

38. MAR02656, EC 2.3.1.7
   CoA + stearoylcarnitine <=> L-carnitine + stearoyl-CoA  (mitochondria)
   Genes: Cpt2 or Crat

39. MAR02658
   L-carnitine [cytosol] + octadecenoylcarnitine(5) [mitochondria] <=> L-carnitine [mitochondria] + octadecenoylcarnitine(5) [cytosol]
   Genes: Slc22a1 or Slc22a19 or Slc22a4 or Slc25a20 or Slc25a29

40. MAR02659, EC 2.3.1.7
   (13Z)-octadecenoyl-CoA + L-carnitine <=> CoA + octadecenoylcarnitine(5)  (mitochondria)
   Genes: Cpt2 or Crat

41. MAR02661
   L-carnitine [cytosol] + octadecenoylcarnitine(7) [mitochondria] <=> L-carnitine [mitochondria] + octadecenoylcarnitine(7) [cytosol]
   Genes: Slc22a1 or Slc22a19 or Slc22a4 or Slc25a20 or Slc25a29

42. MAR02662, EC 2.3.1.7
   CoA + octadecenoylcarnitine(7) <=> cis-vaccenoyl-CoA + L-carnitine  (mitochondria)
   Genes: Cpt2 or Crat

43. MAR02664
   L-carnitine [cytosol] + L-oleoylcarnitine [mitochondria] <=> L-carnitine [mitochondria] + L-oleoylcarnitine [cytosol]
   Genes: Slc22a1 or Slc22a19 or Slc22a4 or Slc25a20 or Slc25a29
   Evidence: PMID 14598172, 18406340, 6361812, 8132483, 1735445, 1988962, 2351134, 2355017, 7892212

44. MAR02665, EC 2.3.1.7
   CoA + L-oleoylcarnitine <=> L-carnitine + oleoyl-CoA  (mitochondria)
   Genes: Cpt2 or Crat
   Evidence: PMID 1735445, 1988962, 2355017, 6361812, 7892212

45. MAR02667
   (9E)-octadecenoylcarnitine [cytosol] + L-carnitine [mitochondria] <=> (9E)-octadecenoylcarnitine [mitochondria] + L-carnitine [cytosol]
   Genes: Slc22a1 or Slc22a19 or Slc22a4 or Slc25a20 or Slc25a29

46. MAR02668, EC 2.3.1.7
   (9E)-octadecenoyl-CoA + L-carnitine <=> (9E)-octadecenoylcarnitine + CoA  (mitochondria)
   Genes: Cpt2 or Crat

47. MAR02670
   L-carnitine [cytosol] + octadecenoylcarnitine(11) [mitochondria] <=> L-carnitine [mitochondria] + octadecenoylcarnitine(11) [cytosol]
   Genes: Slc22a1 or Slc22a19 or Slc22a4 or Slc25a20 or Slc25a29

48. MAR02671, EC 2.3.1.7
   (7Z)-octadecenoyl-CoA + L-carnitine <=> CoA + octadecenoylcarnitine(11)  (mitochondria)
   Genes: Cpt2 or Crat

49. MAR02673
   (6Z,9Z)-octadecadienoylcarnitine [cytosol] + L-carnitine [mitochondria] <=> (6Z,9Z)-octadecadienoylcarnitine [mitochondria] + L-carnitine [cytosol]
   Genes: Slc22a1 or Slc22a19 or Slc22a4 or Slc25a20 or Slc25a29

50. MAR02674, EC 2.3.1.7
   (6Z,9Z)-octadecadienoyl-CoA + L-carnitine <=> (6Z,9Z)-octadecadienoylcarnitine + CoA  (mitochondria)
   Genes: Cpt2 or Crat

51. MAR02676
   L-carnitine [cytosol] + nonadecanoylcarnitine [mitochondria] <=> L-carnitine [mitochondria] + nonadecanoylcarnitine [cytosol]
   Genes: Slc22a1 or Slc22a19 or Slc22a4 or Slc25a20 or Slc25a29

52. MAR02677, EC 2.3.1.7
   CoA + nonadecanoylcarnitine <=> L-carnitine + nonadecanoyl-CoA  (mitochondria)
   Genes: Cpt2 or Crat

53. MAR02679
   eicosanoylcarnitine [mitochondria] + L-carnitine [cytosol] <=> eicosanoylcarnitine [cytosol] + L-carnitine [mitochondria]
   Genes: Slc22a1 or Slc22a19 or Slc22a4 or Slc25a20 or Slc25a29

54. MAR02680, EC 2.3.1.7
   CoA + eicosanoylcarnitine <=> eicosanoyl-CoA + L-carnitine  (mitochondria)
   Genes: Cpt2 or Crat

55. MAR02682
   eicosenoylcarnitine(7) [mitochondria] + L-carnitine [cytosol] <=> eicosenoylcarnitine(7) [cytosol] + L-carnitine [mitochondria]
   Genes: Slc22a1 or Slc22a19 or Slc22a4 or Slc25a20 or Slc25a29

56. MAR02683, EC 2.3.1.7
   (13Z)-eicosenoyl-CoA + L-carnitine <=> CoA + eicosenoylcarnitine(7)  (mitochondria)
   Genes: Cpt2 or Crat

57. MAR02685
   eicosenoylcarnitine(9) [mitochondria] + L-carnitine [cytosol] <=> eicosenoylcarnitine(9) [cytosol] + L-carnitine [mitochondria]
   Genes: Slc22a1 or Slc22a19 or Slc22a4 or Slc25a20 or Slc25a29

58. MAR02686, EC 2.3.1.7
   (11Z)-eicosenoyl-CoA + L-carnitine <=> CoA + eicosenoylcarnitine(9)  (mitochondria)
   Genes: Cpt2 or Crat

59. MAR02688
   eicosenoylcarnitine(11) [mitochondria] + L-carnitine [cytosol] <=> eicosenoylcarnitine(11) [cytosol] + L-carnitine [mitochondria]
   Genes: Slc22a1 or Slc22a19 or Slc22a4 or Slc25a20 or Slc25a29

60. MAR02689, EC 2.3.1.7
   9-eicosenoyl-CoA + L-carnitine <=> CoA + eicosenoylcarnitine(11)  (mitochondria)
   Genes: Cpt2 or Crat

61. MAR02691
   (8Z,11Z)-eicosadienoylcarnitine [cytosol] + L-carnitine [mitochondria] <=> (8Z,11Z)-eicosadienoylcarnitine [mitochondria] + L-carnitine [cytosol]
   Genes: Slc22a1 or Slc22a19 or Slc22a4 or Slc25a20 or Slc25a29

62. MAR02692, EC 2.3.1.7
   (8Z,11Z)-eicosadienoyl-CoA + L-carnitine <=> (8Z,11Z)-eicosadienoylcarnitine + CoA  (mitochondria)
   Genes: Cpt2 or Crat

63. MAR02695
   (5Z,8Z,11Z)-eicosatrienoylcarnitine [cytosol] + L-carnitine [mitochondria] <=> (5Z,8Z,11Z)-eicosatrienoylcarnitine [mitochondria] + L-carnitine [cytosol]
   Genes: Slc22a1 or Slc22a19 or Slc22a4 or Slc25a20 or Slc25a29

64. MAR02697, EC 2.3.1.7
   (5Z,8Z,11Z)-eicosatrienoyl-CoA + L-carnitine <=> (5Z,8Z,11Z)-eicosatrienoylcarnitine + CoA  (mitochondria)
   Genes: Cpt2 or Crat

65. MAR02700
   heneicosanoylcarnitine [mitochondria] + L-carnitine [cytosol] <=> heneicosanoylcarnitine [cytosol] + L-carnitine [mitochondria]
   Genes: Slc22a1 or Slc22a19 or Slc22a4 or Slc25a20 or Slc25a29

66. MAR02701, EC 2.3.1.7
   CoA + heneicosanoylcarnitine <=> heneicosanoyl-CoA + L-carnitine  (mitochondria)
   Genes: Cpt2 or Crat

67. MAR02703
   docosanoylcarnitine [mitochondria] + L-carnitine [cytosol] <=> docosanoylcarnitine [cytosol] + L-carnitine [mitochondria]
   Genes: Slc22a1 or Slc22a19 or Slc22a4 or Slc25a20 or Slc25a29

68. MAR02704, EC 2.3.1.7
   CoA + docosanoylcarnitine <=> docosanoyl-CoA + L-carnitine  (mitochondria)
   Genes: Cpt2 or Crat

69. MAR02706
   docosenoylcarnitine [mitochondria] + L-carnitine [cytosol] <=> docosenoylcarnitine [cytosol] + L-carnitine [mitochondria]
   Genes: Slc22a1 or Slc22a19 or Slc22a4 or Slc25a20 or Slc25a29

70. MAR02707, EC 2.3.1.7
   (13Z)-docosenoyl-CoA + L-carnitine <=> CoA + docosenoylcarnitine  (mitochondria)
   Genes: Cpt2 or Crat

71. MAR02709
   docosenoylcarnitine(11) [mitochondria] + L-carnitine [cytosol] <=> docosenoylcarnitine(11) [cytosol] + L-carnitine [mitochondria]
   Genes: Slc22a1 or Slc22a19 or Slc22a4 or Slc25a20 or Slc25a29

72. MAR02710, EC 2.3.1.7
   (11Z)-docosenoyl-CoA + L-carnitine <=> CoA + docosenoylcarnitine(11)  (mitochondria)
   Genes: Cpt2 or Crat

73. MAR02712
   L-carnitine [cytosol] + octadecatrienoylcarnitine [mitochondria] <=> L-carnitine [mitochondria] + octadecatrienoylcarnitine [cytosol]
   Genes: Slc22a1 or Slc22a19 or Slc22a4 or Slc25a20 or Slc25a29

74. MAR02713, EC 2.3.1.7
   CoA + octadecatrienoylcarnitine <=> L-carnitine + linolenoyl-CoA  (mitochondria)
   Genes: Cpt2 or Crat

75. MAR02715
   (6Z,9Z,12Z,15Z)-octadecatetraenoylcarnitine [cytosol] + L-carnitine [mitochondria] <=> (6Z,9Z,12Z,15Z)-octadecatetraenoylcarnitine [mitochondria] + L-carnitine [cytosol]
   Genes: Slc22a1 or Slc22a19 or Slc22a4 or Slc25a20 or Slc25a29

76. MAR02716, EC 2.3.1.7
   (6Z,9Z,12Z,15Z)-octadecatetraenoyl-CoA + L-carnitine <=> (6Z,9Z,12Z,15Z)-octadecatetraenoylcarnitine + CoA  (mitochondria)
   Genes: Cpt2 or Crat

77. MAR02718
   (8Z,11Z,14Z,17Z)-eicosatetraenoylcarnitine [cytosol] + L-carnitine [mitochondria] <=> (8Z,11Z,14Z,17Z)-eicosatetraenoylcarnitine [mitochondria] + L-carnitine [cytosol]
   Genes: Slc22a1 or Slc22a19 or Slc22a4 or Slc25a20 or Slc25a29

78. MAR02719, EC 2.3.1.7
   (8Z,11Z,14Z,17Z)-eicosatetraenoyl-CoA + L-carnitine <=> (8Z,11Z,14Z,17Z)-eicosatetraenoylcarnitine + CoA  (mitochondria)
   Genes: Cpt2 or Crat

79. MAR02722
   (5Z,8Z,11Z,14Z,17Z)-eicosapentaenoylcarnitine [cytosol] + L-carnitine [mitochondria] <=> (5Z,8Z,11Z,14Z,17Z)-eicosapentaenoylcarnitine [mitochondria] + L-carnitine [cytosol]
   Genes: Slc22a1 or Slc22a19 or Slc22a4 or Slc25a20 or Slc25a29

80. MAR02724, EC 2.3.1.7
   (5Z,8Z,11Z,14Z,17Z)-eicosapentaenoyl-CoA + L-carnitine <=> (5Z,8Z,11Z,14Z,17Z)-eicosapentaenoylcarnitine + CoA  (mitochondria)
   Genes: Cpt2 or Crat

81. MAR02727
   (7Z,10Z,13Z,16Z,19Z)-docosapentaenoylcarnitine [cytosol] + L-carnitine [mitochondria] <=> (7Z,10Z,13Z,16Z,19Z)-docosapentaenoylcarnitine [mitochondria] + L-carnitine [cytosol]
   Genes: Slc22a1 or Slc22a19 or Slc22a4 or Slc25a20 or Slc25a29

82. MAR02729, EC 2.3.1.7
   (7Z,10Z,13Z,16Z,19Z)-docosapentaenoyl-CoA + L-carnitine <=> (7Z,10Z,13Z,16Z,19Z)-docosapentaenoylcarnitine + CoA  (mitochondria)
   Genes: Cpt2 or Crat

83. MAR02731
   docosahexaenoylcarnitine [mitochondria] + L-carnitine [cytosol] <=> docosahexaenoylcarnitine [cytosol] + L-carnitine [mitochondria]
   Genes: Slc22a1 or Slc22a19 or Slc22a4 or Slc25a20 or Slc25a29

84. MAR02732, EC 2.3.1.7
   (4Z,7Z,10Z,13Z,16Z,19Z)-docosahexaenoyl-CoA + L-carnitine <=> CoA + docosahexaenoylcarnitine  (mitochondria)
   Genes: Cpt2 or Crat

85. MAR02734
   (11Z,14Z,17Z)-eicosatrienoylcarnitine [cytosol] + L-carnitine [mitochondria] <=> (11Z,14Z,17Z)-eicosatrienoylcarnitine [mitochondria] + L-carnitine [cytosol]
   Genes: Slc22a1 or Slc22a19 or Slc22a4 or Slc25a20 or Slc25a29

86. MAR02735, EC 2.3.1.7
   (11Z,14Z,17Z)-eicosatrienoyl-CoA + L-carnitine <=> (11Z,14Z,17Z)-eicosatrienoylcarnitine + CoA  (mitochondria)
   Genes: Cpt2 or Crat

87. MAR02737
   13,16,19-docosatrienoylcarnitine [cytosol] + L-carnitine [mitochondria] <=> 13,16,19-docosatrienoylcarnitine [mitochondria] + L-carnitine [cytosol]
   Genes: Slc22a1 or Slc22a19 or Slc22a4 or Slc25a20 or Slc25a29

88. MAR02738, EC 2.3.1.7
   13,16,19-docosatrienoyl-CoA + L-carnitine <=> 13,16,19-docosatrienoylcarnitine + CoA  (mitochondria)
   Genes: Cpt2 or Crat

89. MAR02740
   10,13,16,19-docosatetraenoylcarnitine [cytosol] + L-carnitine [mitochondria] <=> 10,13,16,19-docosatetraenoylcarnitine [mitochondria] + L-carnitine [cytosol]
   Genes: Slc22a1 or Slc22a19 or Slc22a4 or Slc25a20 or Slc25a29

90. MAR02741, EC 2.3.1.7
   10,13,16,19-docosatetraenoyl-CoA + L-carnitine <=> 10,13,16,19-docosatetraenoylcarnitine + CoA  (mitochondria)
   Genes: Cpt2 or Crat

91. MAR02744
   L-carnitine [cytosol] + linoleic-carnitine [mitochondria] <=> L-carnitine [mitochondria] + linoleic-carnitine [cytosol]
   Genes: Slc22a1 or Slc22a19 or Slc22a4 or Slc25a20 or Slc25a29

92. MAR02748
   gamma-linolenoylcarnitine [mitochondria] + L-carnitine [cytosol] <=> gamma-linolenoylcarnitine [cytosol] + L-carnitine [mitochondria]
   Genes: Slc22a1 or Slc22a19 or Slc22a4 or Slc25a20 or Slc25a29

93. MAR02750, EC 2.3.1.7
   CoA + gamma-linolenoylcarnitine <=> gamma-linolenoyl-CoA + L-carnitine  (mitochondria)
   Genes: Cpt2 or Crat

94. MAR02753
   eicosatrienoylcarnitine [mitochondria] + L-carnitine [cytosol] <=> eicosatrienoylcarnitine [cytosol] + L-carnitine [mitochondria]
   Genes: Slc22a1 or Slc22a19 or Slc22a4 or Slc25a20 or Slc25a29

95. MAR02754, EC 2.3.1.7
   CoA + eicosatrienoylcarnitine <=> dihomo-gamma-linolenoyl-CoA + L-carnitine  (mitochondria)
   Genes: Cpt2 or Crat

96. MAR02757
   arachidonyl-carnitine [mitochondria] + L-carnitine [cytosol] <=> arachidonyl-carnitine [cytosol] + L-carnitine [mitochondria]
   Genes: Slc22a1 or Slc22a19 or Slc22a4 or Slc25a20 or Slc25a29

97. palmitoyl-CoA:L-carnitine O-palmitoyltransferase, EC 2.3.1.7
   arachidonyl-carnitine + CoA <=> arachidonyl-CoA + L-carnitine  (mitochondria)
   Genes: Cpt2 or Crat

98. MAR02760
   L-carnitine [cytosol] + ocosatetraenoylcarnitine [mitochondria] <=> L-carnitine [mitochondria] + ocosatetraenoylcarnitine [cytosol]
   Genes: Slc22a1 or Slc22a19 or Slc22a4 or Slc25a20 or Slc25a29

99. MAR02761, EC 2.3.1.7
   (7Z,10Z,13Z,16Z)-docosatetraenoyl-CoA + L-carnitine <=> CoA + ocosatetraenoylcarnitine  (mitochondria)
   Genes: Cpt2 or Crat

100. MAR02764
   (4Z,7Z,10Z,13Z,16Z)-docosapentaenoylcarnitine [cytosol] + L-carnitine [mitochondria] <=> (4Z,7Z,10Z,13Z,16Z)-docosapentaenoylcarnitine [mitochondria] + L-carnitine [cytosol]
   Genes: Slc22a1 or Slc22a19 or Slc22a4 or Slc25a20 or Slc25a29

101. MAR02766, EC 2.3.1.7
   (4Z,7Z,10Z,13Z,16Z)-docosapentaenoyl-CoA + L-carnitine <=> (4Z,7Z,10Z,13Z,16Z)-docosapentaenoylcarnitine + CoA  (mitochondria)
   Genes: Cpt2 or Crat

102. MAR02769
   eicosadienoylcarnitine [mitochondria] + L-carnitine [cytosol] <=> eicosadienoylcarnitine [cytosol] + L-carnitine [mitochondria]
   Genes: Slc22a1 or Slc22a19 or Slc22a4 or Slc25a20 or Slc25a29

103. MAR02770, EC 2.3.1.7
   (11Z,14Z)-eicosadienoyl-CoA + L-carnitine <=> CoA + eicosadienoylcarnitine  (mitochondria)
   Genes: Cpt2 or Crat

104. MAR02772
   (13Z,16Z)-docosadienoylcarnitine [cytosol] + L-carnitine [mitochondria] <=> (13Z,16Z)-docosadienoylcarnitine [mitochondria] + L-carnitine [cytosol]
   Genes: Slc22a1 or Slc22a19 or Slc22a4 or Slc25a20 or Slc25a29

105. MAR02773, EC 2.3.1.7
   (13Z,16Z)-docosadienoyl-CoA + L-carnitine <=> (13Z,16Z)-docosadienoylcarnitine + CoA + H+  (mitochondria)
   Genes: Cpt2 or Crat

106. MAR02775
   10,13,16-docosatrienoylcarnitine [cytosol] + L-carnitine [mitochondria] <=> 10,13,16-docosatrienoylcarnitine [mitochondria] + L-carnitine [cytosol]
   Genes: Slc22a1 or Slc22a19 or Slc22a4 or Slc25a20 or Slc25a29

107. MAR02776, EC 2.3.1.7
   10,13,16-docosatrienoyl-CoA + L-carnitine <=> 10,13,16-docosatrienoylcarnitine + CoA  (mitochondria)
   Genes: Cpt2 or Crat

108. MAR03520
   4,8-dimethylnonanoylcarnitine [cytosol] + L-carnitine [mitochondria] <=> 4,8-dimethylnonanoylcarnitine [mitochondria] + L-carnitine [cytosol]

109. MAR03519
   4(R),8-dimethyl-nonanoyl-CoA + L-carnitine <=> 4,8-dimethylnonanoylcarnitine + CoA  (mitochondria)

110. MAR08418
   2,6-dimethylheptanoyl-carnitine [cytosol] + L-carnitine [mitochondria] <=> 2,6-dimethylheptanoyl-carnitine [mitochondria] + L-carnitine [cytosol]

111. MAR08417
   2(S),6-dimethyl-heptanoyl-CoA + L-carnitine <=> 2,6-dimethylheptanoyl-carnitine + CoA  (mitochondria)

112. MAR02745, EC 2.3.1.7
   CoA + linoleic-carnitine => L-carnitine + linoleoyl-CoA  (mitochondria)
   Genes: Cpt2 or Crat

Genes: Slc25a20, Cpt2, Crat, Crot, Slc25a29, Slc22a1, Slc22a19, Slc22a4

Subsystem: Carnitine shuttle (mitochondrial)